Pyruvate metabolism in an organism or community that the file does not name
Subsystem of Pseudomonas_E_iridis_S35_bc30_testmultiplegenomes (TheMEMOLab/SalmonMicrobialGenomeAtlas_SMGA), a genome-scale metabolic model of an organism or community that the file does not name. It holds 17 reactions and 31 genes.

1. aldehyde dehydrogenase (aminoacetaldehyde, nad[c]) (AACGLYDH)
   Aminoacetaldehyde + H2O + NAD+ <-> Glycine + 2 H+ + NADH  (cytosol)
   Genes: Pseudomonas_E_iridis_S35_bc30__testmultiplegenomes.RAST.CDS.498 or Pseudomonas_E_iridis_S35_bc30__testmultiplegenomes.RAST.CDS.130 or Pseudomonas_E_iridis_S35_bc30__testmultiplegenomes.RAST.CDS.5739 or Pseudomonas_E_iridis_S35_bc30__testmultiplegenomes.RAST.CDS.2241 or Pseudomonas_E_iridis_S35_bc30__testmultiplegenomes.RAST.CDS.3476

2. acetaldehyde dehydrogenase (acetylating) (ACALD), EC 1.2.1.10
   Acetaldehyde + CoA + NAD+ <-> Acetyl-CoA + H+ + NADH  (cytosol)
   Genes: Pseudomonas_E_iridis_S35_bc30__testmultiplegenomes.RAST.CDS.2223 or Pseudomonas_E_iridis_S35_bc30__testmultiplegenomes.RAST.CDS.4177 or Pseudomonas_E_iridis_S35_bc30__testmultiplegenomes.RAST.CDS.2222 or Pseudomonas_E_iridis_S35_bc30__testmultiplegenomes.RAST.CDS.1422 or Pseudomonas_E_iridis_S35_bc30__testmultiplegenomes.RAST.CDS.360 or Pseudomonas_E_iridis_S35_bc30__testmultiplegenomes.RAST.CDS.3500 or Pseudomonas_E_iridis_S35_bc30__testmultiplegenomes.RAST.CDS.3028

3. Acetyl-CoA:carbon-dioxide ligase (ADP-forming) (ACCOACL)
   Acetyl-CoA + Carboxybiotin-carboxyl-carrier protein -> Holocarboxylase (biotin covalent bound to Lys residue of apoC) + Malonyl-CoA  (cytosol)
   Genes: Pseudomonas_E_iridis_S35_bc30__testmultiplegenomes.RAST.CDS.4370 and Pseudomonas_E_iridis_S35_bc30__testmultiplegenomes.RAST.CDS.3544

4. phosphotransacetylase (PTAr), EC 2.3.1.8
   Acetyl-CoA + phosphate <-> Acetyl phosphate + CoA  (cytosol)
   Genes: Pseudomonas_E_iridis_S35_bc30__testmultiplegenomes.RAST.CDS.4622

5. alcohol dehydrogenase (glycerol) (ALCD19), EC 1.1.1.21, 1.1.1.72
   D-Glyceraldehyde + H+ + NADH <-> Glycerol + NAD+  (cytosol)
   Genes: Pseudomonas_E_iridis_S35_bc30__testmultiplegenomes.RAST.CDS.1422 or Pseudomonas_E_iridis_S35_bc30__testmultiplegenomes.RAST.CDS.3500 or Pseudomonas_E_iridis_S35_bc30__testmultiplegenomes.RAST.CDS.3028 or Pseudomonas_E_iridis_S35_bc30__testmultiplegenomes.RAST.CDS.360 or Pseudomonas_E_iridis_S35_bc30__testmultiplegenomes.RAST.CDS.4177 or Pseudomonas_E_iridis_S35_bc30__testmultiplegenomes.RAST.CDS.2223 or Pseudomonas_E_iridis_S35_bc30__testmultiplegenomes.RAST.CDS.2222

6. Alcohol Dehydrogenase (D-Lactaldehyde) (ALCD22_D)
   (R)-lactaldehyde + NAD+ -> H+ + methylglyoxal + NADH  (cytosol)
   Genes: Pseudomonas_E_iridis_S35_bc30__testmultiplegenomes.RAST.CDS.4565 or Pseudomonas_E_iridis_S35_bc30__testmultiplegenomes.RAST.CDS.4565

7. Lactoylglutathione Lyase (LGTHL), EC 4.4.1.5
   Reduced glutathione + methylglyoxal -> (R)-S-lactoylglutathionate(1-)  (cytosol)
   Genes: Pseudomonas_E_iridis_S35_bc30__testmultiplegenomes.RAST.CDS.2430

8. Hydroxyacylglutathione Hydrolase (GLYOX), EC 3.1.2.6
   H2O + (R)-S-lactoylglutathionate(1-) -> Reduced glutathione + H+ + D-lactate  (cytosol)
   Genes: Pseudomonas_E_iridis_S35_bc30__testmultiplegenomes.RAST.CDS.3087

9. D-Lactate Dehydrogenase (LDH_D), EC 1.1.1.28
   D-lactate + NAD+ <-> H+ + NADH + Pyruvate  (cytosol)
   Genes: Pseudomonas_E_iridis_S35_bc30__testmultiplegenomes.RAST.CDS.1310

10. 2-aceto-2-hydroxybutanoate synthase (ACHBS), EC 2.2.1.6
   2-Oxobutanoate + H+ + Pyruvate -> (S)-2-Aceto-2-hydroxybutanoate + CO2  (cytosol)
   Genes: Pseudomonas_E_iridis_S35_bc30__testmultiplegenomes.RAST.CDS.701 or Pseudomonas_E_iridis_S35_bc30__testmultiplegenomes.RAST.CDS.702

11. pyruvate dehydrogenase (PDH), EC 1.2.1, 1.2.1.51, 1.2.4.1
   CoA + NAD+ + Pyruvate -> Acetyl-CoA + CO2 + NADH  (cytosol)
   Genes: Pseudomonas_E_iridis_S35_bc30__testmultiplegenomes.RAST.CDS.5602 or Pseudomonas_E_iridis_S35_bc30__testmultiplegenomes.RAST.CDS.5052 or Pseudomonas_E_iridis_S35_bc30__testmultiplegenomes.RAST.CDS.5053

12. D-lactate dehydrogenase (LDH_D2)
   D-lactate + Ubiquinone-8 -> Pyruvate + Ubiquinol-8  (cytosol)
   Genes: Pseudomonas_E_iridis_S35_bc30__testmultiplegenomes.RAST.CDS.1310

13. alcohol dehydrogenase Propanal (ALCDPPAL)
   H+ + NADH + Propanal <-> NAD+ + 1-Propanol  (cytosol)
   Genes: Pseudomonas_E_iridis_S35_bc30__testmultiplegenomes.RAST.CDS.360 or Pseudomonas_E_iridis_S35_bc30__testmultiplegenomes.RAST.CDS.3500 or Pseudomonas_E_iridis_S35_bc30__testmultiplegenomes.RAST.CDS.3028 or Pseudomonas_E_iridis_S35_bc30__testmultiplegenomes.RAST.CDS.1422 or Pseudomonas_E_iridis_S35_bc30__testmultiplegenomes.RAST.CDS.2222 or Pseudomonas_E_iridis_S35_bc30__testmultiplegenomes.RAST.CDS.2223 or Pseudomonas_E_iridis_S35_bc30__testmultiplegenomes.RAST.CDS.4177

14. Lactaldehyde Dehydrogenase (LCADi), EC 1.2.1.22
   H2O + (S)-lactaldehyde + NAD+ -> 2 H+ + L-lactate + NADH  (cytosol)
   Genes: Pseudomonas_E_iridis_S35_bc30__testmultiplegenomes.RAST.CDS.2184 or Pseudomonas_E_iridis_S35_bc30__testmultiplegenomes.RAST.CDS.4946

15. Malic Enzyme (NADP) (ME2), EC 1.1.1.40
   L-malate + NADP+ -> CO2 + NADPH + Pyruvate  (cytosol)
   Genes: Pseudomonas_E_iridis_S35_bc30__testmultiplegenomes.RAST.CDS.5120

16. phosphoenolpyruvate carboxylase, reversible (PPCr)
   H+ + Oxaloacetate + phosphate <-> CO2 + H2O + Phosphoenolpyruvate  (cytosol)
   Genes: Pseudomonas_E_iridis_S35_bc30__testmultiplegenomes.RAST.CDS.4421

17. Dihydroxyacetone phosphotransferase (DHAPT), EC 2.7.1.121
   glycerone + Phosphoenolpyruvate -> Dihydroxyacetone phosphate + Pyruvate  (cytosol)
   Genes: Pseudomonas_E_iridis_S35_bc30__testmultiplegenomes.RAST.CDS.918 or Pseudomonas_E_iridis_S35_bc30__testmultiplegenomes.RAST.CDS.4711 or Pseudomonas_E_iridis_S35_bc30__testmultiplegenomes.RAST.CDS.4486